One subsystem of Cecum.out.p_ctg.gfa.seq.fa.len.circular.fa.045 (ParkinsonLab/ChickenGIT_modeling), a genome-scale metabolic model of an organism or community that the file does not name: 3 reactions and 1 gene.

reaction | equation | compartment | EC | gene rule | PMID
3-oxoadipate:NAD+ oxidoreductase | H+ + NADH + Maleylacetate → NAD + 3-Oxoadipate | cytosol | 1.3.1.32 | Cecum_out_p_ctg_gfa_seq_fa_len_circular__1159624_1158203 | -
3-oxoadipate:NADP+ oxidoreductase | H+ + NADPH + Maleylacetate → NADP + 3-Oxoadipate | cytosol | 1.3.1.32 | Cecum_out_p_ctg_gfa_seq_fa_len_circular__1159624_1158203 | -
maleylacetate reductase | H+ + NADH + 5-Methylmaleylacetate → NAD + 2-Methyl-3-oxoadipate | cytosol | 1.3.1.32 | Cecum_out_p_ctg_gfa_seq_fa_len_circular__1159624_1158203 | -

Subsystem: 4-nitrophenol degradation II